Isoquinoline alkaloid biosynthesis in Dehalococcoides mccartyi DCMB5
Subsystem of Path2Models BMID000000142262, a genome-scale metabolic model of Dehalococcoides mccartyi DCMB5. It holds 2 reactions and 2 genes.
The model assigns no subsystems; reactions are grouped by the KEGG pathway of their KEGG reaction, so a group may be only a fragment of its pathway. Arrows are two-way because the pipeline did not curate directions.

reaction | equation | compartment | EC | gene rule | PMID
MNXR32524_i: L-tyrosine:2-oxoglutarate aminotransferase | 2-oxoglutarate + L-tyrosine zwitterion <-> 3-(4-hydroxyphenyl)pyruvate + L-glutamate | intracellular | 2.6.1.1, 2.6.1.5, 2.6.1.57, 2.6.1.9 | dcmb_658 or dcmb_810 | -
MNXR14134_i: L-Tyrosine:oxygen oxidoreductase (deaminating) | H(+) + H2O + dioxygen + L-tyrosine zwitterion <-> H(+) + NH4(+) + 3-(4-hydroxyphenyl)pyruvate + hydrogen peroxide | intracellular | 1.4.3.2 | dcmb_658 or dcmb_810 | -